One subsystem of CLasA4_M15 (cristalzucsd/Liberibacter), a genome-scale metabolic model of an organism or community that the file does not name: 6 reactions and 1 gene.

1. Isoleucine transaminase, EC 2.6.1.42
   2-Oxoglutarate + L-Isoleucine ⇌ L-Glutamate + (S)-3-Methyl-2-oxopentanoate  (cytosol)

2. 2-oxoisovalerate dehydrogenase (acylating; 3-methyl-2-oxopentanoate), EC 1.2.1, 1.2.1.25
   Coenzyme A + Nicotinamide adenine dinucleotide + (S)-3-Methyl-2-oxopentanoate → CO2 + Nicotinamide adenine dinucleotide - reduced + 2-Methylbutanoyl-CoA  (cytosol)
   Genes: VBICanLib130745_1000

3. Leucine transaminase, EC 2.6.1.42, 2.6.1.6, 2.6.1.67
   2-Oxoglutarate + L-Leucine ⇌ L-Glutamate + 4-Methyl-2-oxopentanoate  (cytosol)

4. 2-oxoisovalerate dehydrogenase (acylating; 4-methyl-2-oxopentaoate), EC 1.2.1, 1.2.1.25
   Coenzyme A + Nicotinamide adenine dinucleotide + 4-Methyl-2-oxopentanoate ⇌ CO2 + Nicotinamide adenine dinucleotide - reduced + Isovaleryl-CoA  (cytosol)
   Genes: VBICanLib130745_1000

5. Valine transaminase, EC 2.6.1.42, 2.6.1.6
   2-Oxoglutarate + L-Valine ⇌ L-Glutamate + 3-Methyl-2-oxobutanoate  (cytosol)

6. 2-oxoisovalerate dehydrogenase (acylating; 3-methyl-2-oxobutanoate), EC 1.2.1.25
   Coenzyme A + Nicotinamide adenine dinucleotide + 3-Methyl-2-oxobutanoate → CO2 + Nicotinamide adenine dinucleotide - reduced + Isobutyryl-CoA  (cytosol)
   Genes: VBICanLib130745_1000

Subsystem: Valine, leucine and isoleucine degradation